A KEGG organism pathway
Organism: Chlamydia trachomatis L2b/Canada2 (Prokaryotes > Bacteria > Chlamydiota > Chlamydia)
Derived from the reference map by orthology, which does not show that the pathway is active here.

Genes:
- L2BCAN2_00321: DNA-directed RNA polymerase subunit beta [K03043; EC 2.7.7.6]
- L2BCAN2_00320: DNA-directed RNA polymerase subunit beta' [K03046; EC 2.7.7.6]
- L2BCAN2_00534: DNA-directed RNA polymerase subunit alpha [K03040; EC 2.7.7.6]

The pathway described above: RNA polymerase - Chlamydia trachomatis L2b/Canada2
KEGG pathway ctln03020
Class: Genetic Information Processing > Transcription
